One subsystem of Diaphorobacter-nitroreducens (paromita98/RECONSTRUCTION-OF-GENOME-SCALE-METABOLIC-MODEL), a genome-scale metabolic model of Diaphorobacter nitroreducens: 57 reactions and 14 genes.

- H+ + NADH + (2E)-Dodecenoyl-[acp] → NAD + Dodecanoyl-ACP in the cytosol. Dodecanoyl-[acyl-carrier protein]:malonyl-CoA C-acyltransferase(decarboxylating, oxoacyl- and enoyl-reducing) (EC 2.3.1.86), encoded by NZ_CP016278_1_2143657_2142218 or NZ_CP016278_1_2519788_2518397 or NZ_CP016278_1_291452_293074 or NZ_CP016278_1_3121059_3119557 or NZ_CP016278_1_3744512_3746128 or NZ_CP016278_1_676449_678056 or NZ_CP016278_1_863707_862931. KEGG R04724; MetaNetX MNXR109080.
- H+ + Dodecanoyl-ACP + Malonyl-acyl-carrierprotein- → CO2 + 3-oxotetradecanoyl-acp + ACP in the cytosol. dodecanoyl-[acyl-carrier-protein]:malonyl-[acyl-carrier-protein] C-acyltransferase (decarboxylating) (EC 2.3.1.180), encoded by NZ_CP016278_1_129987_130961 or NZ_CP016278_1_133138_134355 or NZ_CP016278_1_1539535_1540794 or NZ_CP016278_1_2143657_2142218 or NZ_CP016278_1_2519788_2518397 or NZ_CP016278_1_2683407_2682199 or NZ_CP016278_1_291452_293074 or NZ_CP016278_1_3121059_3119557 or NZ_CP016278_1_3744512_3746128 or NZ_CP016278_1_676449_678056. KEGG R04726; MetaNetX MNXR109082.
- NADP + HMA ⇌ H+ + NADPH + 3-oxotetradecanoyl-acp in the cytosol. (3R)-3-Hydroxytetradecanoyl-[acyl-carrier-protein]:NADP+ oxidoreductase (EC 2.3.1.86), encoded by NZ_CP016278_1_131972_132709 or NZ_CP016278_1_2143657_2142218 or NZ_CP016278_1_2519788_2518397 or NZ_CP016278_1_291452_293074 or NZ_CP016278_1_3121059_3119557 or NZ_CP016278_1_3744512_3746128 or NZ_CP016278_1_676449_678056. KEGG R04566; MetaNetX MNXR94944.
- (R)-3-Hydroxybutanoyl-[acyl-carrier protein] → H2O + But-2-enoyl-[acyl-carrier protein] in the cytosol. (3R)-3-Hydroxybutanoyl-[acyl-carrier-protein] hydro-lyase (EC 4.2.1.59, 4.2.1.58, 4.2.1.60, 4.2.1.61), encoded by NZ_CP016278_1_1669303_1668869 or NZ_CP016278_1_2683943_2683434. KEGG R04428; MetaNetX MNXR94886.
- H+ + NADH + But-2-enoyl-[acyl-carrier protein] → NAD + Butyryl-ACP in the cytosol. Butyryl-[acyl-carrier protein]:malonyl-CoA C-acyltransferase(decarboxylating, oxoacyl- and enoyl-reducing) (EC 2.3.1.86), encoded by NZ_CP016278_1_2143657_2142218 or NZ_CP016278_1_2519788_2518397 or NZ_CP016278_1_291452_293074 or NZ_CP016278_1_3121059_3119557 or NZ_CP016278_1_3744512_3746128 or NZ_CP016278_1_676449_678056 or NZ_CP016278_1_863707_862931. KEGG R04429; MetaNetX MNXR108883.
- H+ + Butyryl-ACP + Malonyl-acyl-carrierprotein- → CO2 + 3-Oxohexanoyl-[acp] + ACP in the cytosol. butyryl-[acyl-carrier protein]:malonyl-[acyl-carrier-protein] C-acyltransferase (decarboxylating) (EC 2.3.1.180), encoded by NZ_CP016278_1_129987_130961 or NZ_CP016278_1_133138_134355 or NZ_CP016278_1_1539535_1540794 or NZ_CP016278_1_2143657_2142218 or NZ_CP016278_1_2519788_2518397 or NZ_CP016278_1_2683407_2682199 or NZ_CP016278_1_291452_293074 or NZ_CP016278_1_3121059_3119557 or NZ_CP016278_1_3744512_3746128 or NZ_CP016278_1_676449_678056. KEGG R04952; MetaNetX MNXR109245.
- NADP + D-3-Hydroxyhexanoyl-[acp] ⇌ H+ + NADPH + 3-Oxohexanoyl-[acp] in the cytosol. (3R)-3-Hydroxyhexanoyl-[acyl-carrier-protein]:NADP+ oxidoreductase (EC 2.3.1.86), encoded by NZ_CP016278_1_131972_132709 or NZ_CP016278_1_2143657_2142218 or NZ_CP016278_1_2519788_2518397 or NZ_CP016278_1_291452_293074 or NZ_CP016278_1_3121059_3119557 or NZ_CP016278_1_3744512_3746128 or NZ_CP016278_1_676449_678056. KEGG R04953; MetaNetX MNXR94952.
- (R)-3-Hydroxyacyl-[acyl-carrier protein] ⇌ H2O + But-2-enoyl-[acyl-carrier protein] in the cytosol. 3-hydroxyacyl-[acyl-carrier-protein] dehydratase (n-C4:0) (EC 4.2.1.59, 4.2.1.58, 4.2.1.60, 4.2.1.61), encoded by NZ_CP016278_1_1669303_1668869 or NZ_CP016278_1_2683943_2683434.
- D-3-Hydroxyhexanoyl-[acp] ⇌ H2O + (2E)-Hexenoyl-[acp] in the cytosol. (3R)-3-Hydroxybutanoyl-[acyl-carrier-protein] hydro-lyase (EC 2.3.1.86), encoded by NZ_CP016278_1_1669303_1668869 or NZ_CP016278_1_2143657_2142218 or NZ_CP016278_1_2519788_2518397 or NZ_CP016278_1_2683943_2683434 or NZ_CP016278_1_291452_293074 or NZ_CP016278_1_3121059_3119557 or NZ_CP016278_1_3744512_3746128 or NZ_CP016278_1_676449_678056. KEGG R04954; MetaNetX MNXR94887.
- H+ + NADH + (2E)-Hexenoyl-[acp] → NAD + Hexanoyl-ACP in the cytosol. Hexanoyl-[acyl-carrier protein]:malonyl-CoA C-acyltransferase(decarboxylating, oxoacyl- and enoyl-reducing) (EC 2.3.1.86), encoded by NZ_CP016278_1_2143657_2142218 or NZ_CP016278_1_2519788_2518397 or NZ_CP016278_1_291452_293074 or NZ_CP016278_1_3121059_3119557 or NZ_CP016278_1_3744512_3746128 or NZ_CP016278_1_676449_678056 or NZ_CP016278_1_863707_862931. KEGG R04955; MetaNetX MNXR109246.
- H+ + Hexanoyl-ACP + Malonyl-acyl-carrierprotein- → CO2 + 3-oxooctanoyl-acp + ACP in the cytosol. hexanoyl-[acyl-carrier protein]:malonyl-[acyl-carrier-protein] C-acyltransferase (decarboxylating) (EC 2.3.1.180), encoded by NZ_CP016278_1_129987_130961 or NZ_CP016278_1_133138_134355 or NZ_CP016278_1_1539535_1540794 or NZ_CP016278_1_2143657_2142218 or NZ_CP016278_1_2519788_2518397 or NZ_CP016278_1_2683407_2682199 or NZ_CP016278_1_291452_293074 or NZ_CP016278_1_3121059_3119557 or NZ_CP016278_1_3744512_3746128 or NZ_CP016278_1_676449_678056. KEGG R04957; MetaNetX MNXR109248.
- NADP + (R)-3-Hydroxyoctanoyl-[acyl-carrier protein] ⇌ H+ + NADPH + 3-oxooctanoyl-acp in the cytosol. (3R)-3-Hydroxyoctanoyl-[acyl-carrier-protein]:NADP+ oxidoreductase (EC 2.3.1.86), encoded by NZ_CP016278_1_131972_132709 or NZ_CP016278_1_2143657_2142218 or NZ_CP016278_1_2519788_2518397 or NZ_CP016278_1_291452_293074 or NZ_CP016278_1_3121059_3119557 or NZ_CP016278_1_3744512_3746128 or NZ_CP016278_1_676449_678056. KEGG R04536; MetaNetX MNXR94953.
- R-3-hydroxypalmitoyl-acyl-carrierprotein- ⇌ H2O + (2E)-Hexadecenoyl-[acp] in the cytosol. (3R)-3-Hydroxypalmitoyl-[acyl-carrier-protein] hydro-lyase (EC 2.3.1.86), encoded by NZ_CP016278_1_1669303_1668869 or NZ_CP016278_1_2143657_2142218 or NZ_CP016278_1_2519788_2518397 or NZ_CP016278_1_2683943_2683434 or NZ_CP016278_1_291452_293074 or NZ_CP016278_1_3121059_3119557 or NZ_CP016278_1_3744512_3746128 or NZ_CP016278_1_676449_678056. KEGG R04544; MetaNetX MNXR94881.
- H+ + NADH + (2E)-Hexadecenoyl-[acp] → NAD + hexadecanoyl-acp in the cytosol. Hexadecanoyl-[acyl-carrier protein]:malonyl-CoA C-acyltransferase(decarboxylating, oxoacyl- and enoyl-reducing) (EC 2.3.1.86), encoded by NZ_CP016278_1_2143657_2142218 or NZ_CP016278_1_2519788_2518397 or NZ_CP016278_1_291452_293074 or NZ_CP016278_1_3121059_3119557 or NZ_CP016278_1_3744512_3746128 or NZ_CP016278_1_676449_678056 or NZ_CP016278_1_863707_862931. KEGG R04969; MetaNetX MNXR109258.
- H+ + NADH + (2E)-Hexadecenoyl-[acp] → NAD + Palmitoyl-ACP in the cytosol. trans hexadecenoyl-[acp] reductase (EC 1.3.1.9), encoded by NZ_CP016278_1_863707_862931.
- H+ + Malonyl-acyl-carrierprotein- + Palmitoyl-ACP → CO2 + ACP + 3-Oxooctadecanoyl-[acyl-carrier protein] in the cytosol. 3-oxoacyl-[acyl-carrier-protein] synthase (n-C18:0) (EC 2.3.1.41), encoded by NZ_CP016278_1_133138_134355 or NZ_CP016278_1_1539535_1540794 or NZ_CP016278_1_2683407_2682199.
- H+ + NADPH + 3-Oxooctadecanoyl-[acyl-carrier protein] ⇌ NADP + R-3-Hydroxyoctadecanoyl-acyl-carrierprotein- in the cytosol. 3-oxoacyl-[acyl-carrier-protein] reductase (n-C18:0) (EC 1.1.1.100), encoded by NZ_CP016278_1_131972_132709.
- R-3-Hydroxyoctadecanoyl-acyl-carrierprotein- → H2O + trans-octadec-2-enoyl-[acyl-carrier protein] in the cytosol. 3-hydroxyacyl-[acyl-carrier-protein] dehydratase (n-C18:0) (EC 4.2.1.59, 4.2.1.58, 4.2.1.60, 4.2.1.61), encoded by NZ_CP016278_1_1669303_1668869 or NZ_CP016278_1_2683943_2683434. KEGG R07764; MetaNetX MNXR94883.
- (R)-3-Hydroxyoctanoyl-[acyl-carrier protein] → H2O + (2E)-Octenoyl-[acp] in the cytosol. (3R)-3-Hydroxybutanoyl-[acyl-carrier-protein] hydro-lyase (EC 2.3.1.86), encoded by NZ_CP016278_1_1669303_1668869 or NZ_CP016278_1_2143657_2142218 or NZ_CP016278_1_2519788_2518397 or NZ_CP016278_1_2683943_2683434 or NZ_CP016278_1_291452_293074 or NZ_CP016278_1_3121059_3119557 or NZ_CP016278_1_3744512_3746128 or NZ_CP016278_1_676449_678056. KEGG R04537; MetaNetX MNXR94888.
- H+ + NADH + (2E)-Octenoyl-[acp] → NAD + Octanoyl-ACP in the cytosol. Octanoyl-[acyl-carrier protein]:malonyl-CoA C-acyltransferase(decarboxylating, oxoacyl- and enoyl-reducing) (EC 2.3.1.86), encoded by NZ_CP016278_1_2143657_2142218 or NZ_CP016278_1_2519788_2518397 or NZ_CP016278_1_291452_293074 or NZ_CP016278_1_3121059_3119557 or NZ_CP016278_1_3744512_3746128 or NZ_CP016278_1_676449_678056 or NZ_CP016278_1_863707_862931. KEGG R04958; MetaNetX MNXR109249.
- H+ + Octanoyl-ACP + Malonyl-acyl-carrierprotein- → CO2 + 3-oxodecanoyl-acp + ACP in the cytosol. Octanoyl-[acyl-carrier protein]:malonyl-[acyl-carrier-protein] C-acyltransferase (decarboxylating) (EC 2.3.1.180), encoded by NZ_CP016278_1_129987_130961 or NZ_CP016278_1_133138_134355 or NZ_CP016278_1_1539535_1540794 or NZ_CP016278_1_2143657_2142218 or NZ_CP016278_1_2519788_2518397 or NZ_CP016278_1_2683407_2682199 or NZ_CP016278_1_291452_293074 or NZ_CP016278_1_3121059_3119557 or NZ_CP016278_1_3744512_3746128 or NZ_CP016278_1_676449_678056. KEGG R04960; MetaNetX MNXR109251.
- H+ + NADPH + 3-oxodecanoyl-acp → NADP + (R)-3-Hydroxydecanoyl-[acyl-carrier protein] in the cytosol. (3R)-3-Hydroxydecanoyl-[acyl-carrier-protein]:NADP+ oxidoreductase (EC 2.3.1.86), encoded by NZ_CP016278_1_131972_132709 or NZ_CP016278_1_2143657_2142218 or NZ_CP016278_1_2519788_2518397 or NZ_CP016278_1_291452_293074 or NZ_CP016278_1_3121059_3119557 or NZ_CP016278_1_3744512_3746128 or NZ_CP016278_1_676449_678056. KEGG R04534; MetaNetX MNXR94941.
- (R)-3-Hydroxydecanoyl-[acyl-carrier protein] ⇌ H2O + (2E)-Decenoyl-[acp] in the cytosol. (3R)-3-Hydroxybutanoyl-[acyl-carrier-protein] hydro-lyase (EC 2.3.1.86), encoded by NZ_CP016278_1_1669303_1668869 or NZ_CP016278_1_2143657_2142218 or NZ_CP016278_1_2519788_2518397 or NZ_CP016278_1_2683943_2683434 or NZ_CP016278_1_291452_293074 or NZ_CP016278_1_3121059_3119557 or NZ_CP016278_1_3744512_3746128 or NZ_CP016278_1_676449_678056. KEGG R04535; MetaNetX MNXR94876.
- H+ + NADH + (2E)-Decenoyl-[acp] → NAD + Decanoyl-ACP in the cytosol. Decanoyl-[acyl-carrier protein]:malonyl-CoA C-acyltransferase(decarboxylating, oxoacyl- and enoyl-reducing) (EC 2.3.1.86), encoded by NZ_CP016278_1_2143657_2142218 or NZ_CP016278_1_2519788_2518397 or NZ_CP016278_1_291452_293074 or NZ_CP016278_1_3121059_3119557 or NZ_CP016278_1_3744512_3746128 or NZ_CP016278_1_676449_678056 or NZ_CP016278_1_863707_862931. KEGG R04961; MetaNetX MNXR109252.
- H+ + Decanoyl-ACP + Malonyl-acyl-carrierprotein- → CO2 + 3-oxododecanoyl-acp + ACP in the cytosol. Decanoyl-[acyl-carrier protein]:malonyl-[acyl-carrier-protein] C-acyltransferase (decarboxylating) (EC 2.3.1.180), encoded by NZ_CP016278_1_129987_130961 or NZ_CP016278_1_133138_134355 or NZ_CP016278_1_1539535_1540794 or NZ_CP016278_1_2143657_2142218 or NZ_CP016278_1_2519788_2518397 or NZ_CP016278_1_2683407_2682199 or NZ_CP016278_1_291452_293074 or NZ_CP016278_1_3121059_3119557 or NZ_CP016278_1_3744512_3746128 or NZ_CP016278_1_676449_678056. KEGG R04963; MetaNetX MNXR109254.
- NADP + D-3-Hydroxydodecanoyl-[acp] ⇌ H+ + NADPH + 3-oxododecanoyl-acp in the cytosol. (3R)-3-Hydroxydodecanoyl-[acyl-carrier-protein]:NADP+ oxidoreductase (EC 2.3.1.86), encoded by NZ_CP016278_1_131972_132709 or NZ_CP016278_1_2143657_2142218 or NZ_CP016278_1_2519788_2518397 or NZ_CP016278_1_291452_293074 or NZ_CP016278_1_3121059_3119557 or NZ_CP016278_1_3744512_3746128 or NZ_CP016278_1_676449_678056. KEGG R04964; MetaNetX MNXR94942.
- HMA ⇌ H2O + (2E)-Tetradecenoyl-[acp] in the cytosol. (3R)-3-Hydroxypalmitoyl-[acyl-carrier-protein] hydro-lyase (EC 2.3.1.86), encoded by NZ_CP016278_1_1669303_1668869 or NZ_CP016278_1_2143657_2142218 or NZ_CP016278_1_2519788_2518397 or NZ_CP016278_1_2683943_2683434 or NZ_CP016278_1_291452_293074 or NZ_CP016278_1_3121059_3119557 or NZ_CP016278_1_3744512_3746128 or NZ_CP016278_1_676449_678056. KEGG R04568; MetaNetX MNXR94879.
- H+ + NADH + (2E)-Tetradecenoyl-[acp] → NAD + Myristoyl-ACP in the cytosol. Tetradecanoyl-[acyl-carrier protein]:malonyl-CoA C-acyltransferase(decarboxylating, oxoacyl- and enoyl-reducing) (EC 2.3.1.86), encoded by NZ_CP016278_1_2143657_2142218 or NZ_CP016278_1_2519788_2518397 or NZ_CP016278_1_291452_293074 or NZ_CP016278_1_3121059_3119557 or NZ_CP016278_1_3744512_3746128 or NZ_CP016278_1_676449_678056 or NZ_CP016278_1_863707_862931. KEGG R04966; MetaNetX MNXR109255.
- H+ + Myristoyl-ACP + Malonyl-acyl-carrierprotein- → CO2 + 3-oxohexadecanoyl-acp + ACP in the cytosol. Tetradecanoyl-[acyl-carrier protein]:malonyl-[acyl-carrier-protein] C-acyltransferase (decarboxylating) (EC 2.3.1.180), encoded by NZ_CP016278_1_129987_130961 or NZ_CP016278_1_133138_134355 or NZ_CP016278_1_1539535_1540794 or NZ_CP016278_1_2143657_2142218 or NZ_CP016278_1_2519788_2518397 or NZ_CP016278_1_2683407_2682199 or NZ_CP016278_1_291452_293074 or NZ_CP016278_1_3121059_3119557 or NZ_CP016278_1_3744512_3746128 or NZ_CP016278_1_676449_678056. KEGG R04968; MetaNetX MNXR109257.
- NADP + R-3-hydroxypalmitoyl-acyl-carrierprotein- ⇌ H+ + NADPH + 3-oxohexadecanoyl-acp in the cytosol. (3R)-3-Hydroxypalmitoyl-[acyl-carrier-protein]:NADP+ oxidoreductase (EC 2.3.1.86), encoded by NZ_CP016278_1_131972_132709 or NZ_CP016278_1_2143657_2142218 or NZ_CP016278_1_2519788_2518397 or NZ_CP016278_1_291452_293074 or NZ_CP016278_1_3121059_3119557 or NZ_CP016278_1_3744512_3746128 or NZ_CP016278_1_676449_678056. KEGG R04543; MetaNetX MNXR94946.
- NADP + (R)-3-Hydroxybutanoyl-[acyl-carrier protein] ⇌ H+ + NADPH + Acetoacetyl-ACP in the cytosol. (3R)-3-Hydroxybutanoyl-[acyl-carrier protein]:NADP+ oxidoreductase (EC 2.3.1.86), encoded by NZ_CP016278_1_131972_132709 or NZ_CP016278_1_2143657_2142218 or NZ_CP016278_1_2519788_2518397 or NZ_CP016278_1_291452_293074 or NZ_CP016278_1_3121059_3119557 or NZ_CP016278_1_3744512_3746128 or NZ_CP016278_1_676449_678056. KEGG R04533; MetaNetX MNXR94951.
- H+ + NADH + trans-2,3-Dehydroacyl-[acyl-carrier protein] → NAD + Acyl-[acyl-carrier protein] in the cytosol. acyl-[acyl-carrier-protein]:NAD+ oxidoreductase (EC 1.3.1.9), encoded by NZ_CP016278_1_863707_862931. KEGG R01403; MetaNetX MNXR106970.
- R-3-hydroxypalmitoyl-acyl-carrierprotein- ⇌ H2O + 2-Hexadecenoyl-[acyl-carrier protein] in the cytosol. (3R)-3-Hydroxypalmitoyl-[acyl-carrier protein] hydro-lyase (EC 4.2.1.59, 4.2.1.58, 4.2.1.60, 4.2.1.61), encoded by NZ_CP016278_1_1669303_1668869 or NZ_CP016278_1_2683943_2683434.
- H+ + NADH + (2E)-Octadecenoyl-[acp] → NAD + Stearoyl-[acyl-carrier protein] in the cytosol. rxn07579 (EC 1.3.1.9), encoded by NZ_CP016278_1_863707_862931. KEGG R07765; MetaNetX MNXR111353.
- H+ + Malonyl-acyl-carrierprotein- + cis-dec-3-enoyl-[acyl-carrier protein] → CO2 + ACP + 3-oxo-cis-dodec-5-enoyl-[acyl-carrier protein] in the cytosol. 3-oxoacyl-[acyl-carrier-protein] synthase (n-C12:1) (EC 2.3.1.41), encoded by NZ_CP016278_1_133138_134355 or NZ_CP016278_1_1539535_1540794 or NZ_CP016278_1_2683407_2682199.
- H+ + NADPH + 3-oxo-cis-dodec-5-enoyl-[acyl-carrier protein] ⇌ NADP + (R)-3-hydroxy-cis-dodec-5-enoyl-[acyl-carrier protein] in the cytosol. 3-oxoacyl-[acyl-carrier-protein] reductase (n-C12:1) (EC 1.1.1.100), encoded by NZ_CP016278_1_131972_132709.
- (R)-3-hydroxy-cis-dodec-5-enoyl-[acyl-carrier protein] → H2O + trans-3-cis-5-dodecenoyl-[acyl-carrier protein] in the cytosol. 3-hydroxyacyl-[acyl-carrier-protein] dehydratase (n-C12:1) (EC 4.2.1.59, 4.2.1.58, 4.2.1.60, 4.2.1.61), encoded by NZ_CP016278_1_1669303_1668869 or NZ_CP016278_1_2683943_2683434.
- H+ + NADH + trans-3-cis-5-dodecenoyl-[acyl-carrier protein] ⇌ NAD + cis-dodec-5-enoyl-[acyl-carrier protein] in the cytosol. enoyl-[acyl-carrier-protein] reductase (NADH) (n-C12:1) (EC 1.3.1.9), encoded by NZ_CP016278_1_863707_862931.
- H+ + Malonyl-acyl-carrierprotein- + cis-dodec-5-enoyl-[acyl-carrier protein] → CO2 + ACP + 3-oxo-cis-myristol-7-eoyl-[acyl-carrier protein] in the cytosol. 3-oxoacyl-[acyl-carrier-protein] synthase (n-C14:1) (EC 2.3.1.41), encoded by NZ_CP016278_1_133138_134355 or NZ_CP016278_1_1539535_1540794 or NZ_CP016278_1_2683407_2682199.
- H+ + NADPH + 3-oxo-cis-myristol-7-eoyl-[acyl-carrier protein] ⇌ NADP + (R)-3-hydroxy-cis-myristol-7-eoyl-[acyl-carrier protein] in the cytosol. 3-oxoacyl-[acyl-carrier-protein] reductase (n-C14:1) (EC 1.1.1.100), encoded by NZ_CP016278_1_131972_132709.
- (R)-3-hydroxy-cis-myristol-7-eoyl-[acyl-carrier protein] → H2O + trans-3-cis-7-myristoleoyl-[acyl-carrier protein] in the cytosol. 3-hydroxyacyl-[acyl-carrier-protein] dehydratase (n-C14:1) (EC 4.2.1.59, 4.2.1.58, 4.2.1.60, 4.2.1.61), encoded by NZ_CP016278_1_1669303_1668869 or NZ_CP016278_1_2683943_2683434.
- H+ + NADH + trans-3-cis-7-myristoleoyl-[acyl-carrier protein] ⇌ NAD + Tetradecenoyl-ACP in the cytosol. enoyl-[acyl-carrier-protein] reductase (NADH) (n-C14:1) (EC 1.3.1.9), encoded by NZ_CP016278_1_863707_862931.
- H+ + Malonyl-acyl-carrierprotein- + Tetradecenoyl-ACP → CO2 + ACP + 3-oxo-cis-palm-9-eoyl-[acyl-carrier protein] in the cytosol. 3-oxoacyl-[acyl-carrier-protein] synthase (n-C16:1) (EC 2.3.1.41), encoded by NZ_CP016278_1_133138_134355 or NZ_CP016278_1_1539535_1540794 or NZ_CP016278_1_2683407_2682199.
- H+ + NADPH + 3-oxo-cis-palm-9-eoyl-[acyl-carrier protein] ⇌ NADP + (R)-3-hydroxy-cis-palm-9-eoyl-[acyl-carrier protein] in the cytosol. 3-oxoacyl-[acyl-carrier-protein] reductase (n-C16:1) (EC 1.1.1.100), encoded by NZ_CP016278_1_131972_132709.
- (R)-3-hydroxy-cis-palm-9-eoyl-[acyl-carrier protein] → H2O + trans-3-cis-9-palmitoleoyl-[acyl-carrier protein] in the cytosol. 3-hydroxyacyl-[acyl-carrier-protein] dehydratase (n-C16:1) (EC 4.2.1.59, 4.2.1.58, 4.2.1.60, 4.2.1.61), encoded by NZ_CP016278_1_1669303_1668869 or NZ_CP016278_1_2683943_2683434.
- H+ + NADH + trans-3-cis-9-palmitoleoyl-[acyl-carrier protein] ⇌ NAD + Hexadecenoyl-ACP in the cytosol. enoyl-[acyl-carrier-protein] reductase (NADH) (n-C16:1) (EC 1.3.1.9), encoded by NZ_CP016278_1_863707_862931.
- H+ + Malonyl-acyl-carrierprotein- + Hexadecenoyl-ACP → CO2 + ACP + 3-oxo-cis-vacc-11-enoyl-[acyl-carrier protein] in the cytosol. 3-oxoacyl-[acyl-carrier-protein] synthase (n-C18:1) (EC 2.3.1.41), encoded by NZ_CP016278_1_133138_134355 or NZ_CP016278_1_1539535_1540794 or NZ_CP016278_1_2683407_2682199.
- H+ + NADPH + 3-oxo-cis-vacc-11-enoyl-[acyl-carrier protein] ⇌ NADP + (R)-3-hydroxy-cis-vacc-11-enoyl-[acyl-carrier protein] in the cytosol. 3-oxoacyl-[acyl-carrier-protein] reductase (n-C18:1) (EC 1.1.1.100), encoded by NZ_CP016278_1_131972_132709.
- (R)-3-hydroxy-cis-vacc-11-enoyl-[acyl-carrier protein] → H2O + trans-3-cis-11-vacceoyl-[acyl-carrier protein] in the cytosol. 3-hydroxyacyl-[acyl-carrier-protein] dehydratase (n-C18:1) (EC 4.2.1.59, 4.2.1.58, 4.2.1.60, 4.2.1.61), encoded by NZ_CP016278_1_1669303_1668869 or NZ_CP016278_1_2683943_2683434.
- H+ + NADH + trans-3-cis-11-vacceoyl-[acyl-carrier protein] ⇌ NAD + Octadecenoyl-ACP in the cytosol. enoyl-[acyl-carrier-protein] reductase (NADH) (n-C18:1) (EC 1.3.1.9), encoded by NZ_CP016278_1_863707_862931.
- 12 H+ + 8 NADPH + 4 Malonyl-acyl-carrierprotein- + Iso-C6:0 ACP → 4 H2O + 4 CO2 + 8 NADP + 4 ACP + Iso-C14:0 ACP in the cytosol. b-ketoacyl synthetase (Iso-C14:0) (EC 2.3.1.41), encoded by NZ_CP016278_1_133138_134355 or NZ_CP016278_1_1539535_1540794 or NZ_CP016278_1_2683407_2682199.
- 12 H+ + 8 NADPH + 4 Malonyl-acyl-carrierprotein- + Iso-C7:0 ACP → 4 H2O + 4 CO2 + 8 NADP + 4 ACP + iso-C15:0 ACP in the cytosol. b-ketoacyl synthetase (Iso-C15:0) (EC 2.3.1.41), encoded by NZ_CP016278_1_133138_134355 or NZ_CP016278_1_1539535_1540794 or NZ_CP016278_1_2683407_2682199.
- 15 H+ + 10 NADPH + 5 Malonyl-acyl-carrierprotein- + Fatty Acid (n-C5:0 ACP) → 5 H2O + 5 CO2 + 10 NADP + 5 ACP + pentadecanoyl-ACP (n-C15:0ACP) in the cytosol. b-ketoacyl synthetase (C15:0) (EC 2.3.1.41), encoded by NZ_CP016278_1_133138_134355 or NZ_CP016278_1_1539535_1540794 or NZ_CP016278_1_2683407_2682199.
- 15 H+ + 10 NADPH + 5 Malonyl-acyl-carrierprotein- + Iso-C6:0 ACP → 5 H2O + 5 CO2 + 10 NADP + 5 ACP + Iso-C16:0 ACP in the cytosol. b-ketoacyl synthetase (Iso-C16:0) (EC 2.3.1.41), encoded by NZ_CP016278_1_133138_134355 or NZ_CP016278_1_1539535_1540794 or NZ_CP016278_1_2683407_2682199.
- 18 H+ + 12 NADPH + 6 Malonyl-acyl-carrierprotein- + Fatty Acid (n-C5:0 ACP) → 6 H2O + 6 CO2 + 12 NADP + 6 ACP + heptadecanoyl-ACP (n-C17:0ACP) in the cytosol. b-ketoacyl synthetase (C17:0) (EC 2.3.1.41), encoded by NZ_CP016278_1_133138_134355 or NZ_CP016278_1_1539535_1540794 or NZ_CP016278_1_2683407_2682199.
- H+ + Malonyl-acyl-carrierprotein- → CO2 + Acetyl-ACP in the cytosol. MALONYL-ACPDECARBOX-RXN (EC 2.3.1.41), encoded by NZ_CP016278_1_133138_134355 or NZ_CP016278_1_1539535_1540794 or NZ_CP016278_1_2683407_2682199.
- H+ + Malonyl-acyl-carrierprotein- + Acetyl-ACP → CO2 + Acetoacetyl-ACP + ACP in the cytosol. Acyl-[acyl-carrier-protein]:malonyl-[acyl-carrier-protein] C-acyltransferase (decarboxylating) (EC 2.3.1.180), encoded by NZ_CP016278_1_129987_130961 or NZ_CP016278_1_133138_134355 or NZ_CP016278_1_1539535_1540794 or NZ_CP016278_1_2143657_2142218 or NZ_CP016278_1_2519788_2518397 or NZ_CP016278_1_2683407_2682199 or NZ_CP016278_1_291452_293074 or NZ_CP016278_1_3121059_3119557 or NZ_CP016278_1_3744512_3746128 or NZ_CP016278_1_676449_678056. KEGG R04355; MetaNetX MNXR100912.

Subsystem: gondoate biosynthesis (anaerobic)